Cardiolipin Biosynthesis CL(18:4(6Z,9Z,12Z,15Z)/18:2(9Z,12Z)/20:4(5Z,8Z,11Z,14Z)/16:1(9Z)) (SMP0219954)

Organism: Homo sapiens
Category: Metabolite Pathway / Metabolic

Description
Cardiolipin (CL) is an important component of the inner mitochondrial membrane where it constitutes about 20% of the total lipid composition. It is essential for the optimal function of numerous enzymes that are involved in mitochondrial energy metabolism (Wikipedia). Cardiolipin biosynthesis occurs mainly in the mitochondria, but there also exists an alternative synthesis route for CDP-diacylglycerol that takes place in the endoplasmic reticulum. This second route may supplement this pathway. All membrane-localized enzymes are coloured dark green in the image. First, dihydroxyacetone phosphate (or glycerone phosphate) from glycolysis is used by the cytosolic enzyme glycerol-3-phosphate dehydrogenase [NAD(+)] to synthesize sn-glycerol 3-phosphate. Second, the mitochondrial outer membrane enzyme glycerol-3-phosphate acyltransferase esterifies an acyl-group to the sn-1 position of sn-glycerol 3-phosphate to form 1-acyl-sn-glycerol 3-phosphate (lysophosphatidic acid or LPA). Third, the enzyme 1-acyl-sn-glycerol-3-phosphate acyltransferase converts LPA into phosphatidic acid (PA or 1,2-diacyl-sn-glycerol 3-phosphate) by esterifying an acyl-group to the sn-2 position of the glycerol backbone. PA is then transferred to the inner mitochondrial membrane to continue cardiolipin synthesis. Fourth, magnesium-dependent phosphatidate cytidylyltransferase catalyzes the conversion of PA into CDP-diacylglycerol. Fifth, CDP-diacylglycerol--glycerol-3-phosphate 3-phosphatidyltransferase synthesizes phosphatidylglycerophosphate (PGP). Sixth, phosphatidylglycerophosphatase and protein-tyrosine phosphatase dephosphorylates PGP to form phosphatidylglycerol (PG). Last, cardiolipin synthase catalyzes the synthesis of cardiolipin by transferring a phosphatidyl group from a second CDP-diacylglycerol to PG. It requires a divalent metal cation cofactor.

Reactions among these elements
1. Dihydroxyacetone phosphate + NADH => Glycerol 3-phosphate + NAD; catalysed by Glycerol-3-phosphate dehydrogenase [NAD(+)], cytoplasmic (GPD1)
2. Stearidonoyl-CoA + Glycerol 3-phosphate => Coenzyme A + LysoPA(18:4(6Z,9Z,12Z,15Z)/0:0); catalysed by Glycerol-3-phosphate acyltransferase (GPAM)

Proteins
Glycerol-3-phosphate dehydrogenase [NAD(+)], cytoplasmic (GPD1, P21695); 1-Acyl-sn-glycerol-3-phosphate acyltransferase epsilon (AGPAT5, Q9NUQ2); Phosphatidate cytidylyltransferase 2 (CDS2, O95674); CDP-diacylglycerol--glycerol-3-phosphate 3-phosphatidyltransferase, mitochondrial (PGS1, Q32NB8); Phosphatidylglycerophosphatase and protein-tyrosine phosphatase 1 (PTPMT1, Q8WUK0); Cardiolipin synthase (CRLS1, Q9UJA2); Glycerol-3-phosphate acyltransferase

Genes in the diagram
GPAM

Metabolites
CDP-DG(20:4(5Z,8Z,11Z,14Z)/16:1(9Z)); Coenzyme A; Cytidine monophosphate; Cytidine triphosphate; Dihydroxyacetone phosphate; Glycerol 3-phosphate; Hydrogen Ion; Linoleoyl-CoA; LysoPA(18:4(6Z,9Z,12Z,15Z)/0:0); NAD; NADH; PA(18:4(6Z,9Z,12Z,15Z)/18:2(9Z,12Z)); PG(16:0/16:0); Phosphate; Pyrophosphate; Stearidonoyl-CoA; Water

References
PMID 16678169, PMID 21173190, PMID 22409430, PMID 16460752, PMID 24549054, PMID 7772607, PMID 14702039, PMID 17974005